Nitrogen metabolism in an organism or community that the file does not name
Subsystem of NT5074 (franciscozorrilla/melanie_screen_GEMs), a genome-scale metabolic model of an organism or community that the file does not name. It holds 11 reactions and 9 genes.
The model file names no subsystems; reactions are grouped by the subsystem or pathway that their identifiers have in BiGG, VMH, KEGG or MetaCyc, so a group may be only a fragment of its pathway.

reaction | equation | compartment | EC | gene rule | PMID
Agmatine deaminase | Agmatine + H2O → H+ + Ammonium + N-Carbamoylputrescine | cytosol | 3.5.3.12 | NZ_CP050956_1_3646 | -
N-carbamoylputrescine amidohydrolase | 2 H+ + 2 H2O + N-Carbamoylputrescine → Bicarbonate + Ammonium + Putrescine | cytosol | - | NZ_CP050956_1_3645 | -
GLYCL 2 | CO2 + 5,10-Methylenetetrahydrofolate + NADH + Ammonium → Glycine + NAD+ + 5,6,7,8-Tetrahydrofolate | cytosol | 2.1.2.10 | NZ_CP050956_1_2839 | -
NADH:flavorubredoxin oxidoreductase | H+ + NADH + 2 Nitric oxide → H2O + Nitrous oxide + NAD+ | cytosol | 1.7.1.14 | NZ_CP050956_1_2098 | -
Nitrogenase | 16 ATP + 16 H2O + 4 Ferredoxin (reduced form 4:2) + Nitrogen → 16 ADP + 6 H+ + H2 + 2 Ammonium + 16 Phosphate + 4 Ferredoxin (oxidized form 4:2) | cytosol | - | NZ_CP050956_1_1029 | -
Nitrate reductase (Ubiquinol-8) | Ubiquinol-8 [cytosol] + Nitrate [periplasm] → Ubiquinone-8 [cytosol] + H2O [periplasm] + Nitrite [periplasm] | several | - | NZ_CP050956_1_2617 or (NZ_CP050956_1_113 and NZ_CP050956_1_2617) | -
Nitrite Reductase (Ubiquinole-8, periplasm) | 3 Ubiquinol-8 [cytosol] + 2 H+ [periplasm] + Nitrite [periplasm] → 3 Ubiquinone-8 [cytosol] + 2 H2O [periplasm] + Ammonium [periplasm] | several | - | NZ_CP050956_1_2618 | -
Nitrite Reductase (Menaquinole-8, periplasm) | 3 Menaquinol 8 [cytosol] + 2 H+ [periplasm] + Nitrite [periplasm] → 3 Menaquinone 8 [cytosol] + 2 H2O [periplasm] + Ammonium [periplasm] | several | - | NZ_CP050956_1_2618 | -
Nitrite reductase (cytochrome) periplasmic | 8 H+ + Nitrite + 6 Periplasmic cytochromes c type - reduced → 2 H2O + Ammonium + 6 Periplasmic cytochromes c type oxidized | periplasm | - | - | -
Nitrate reductase (Menaquinol-8) (periplasm) | Menaquinol 8 [cytosol] + Nitrate [periplasm] → Menaquinone 8 [cytosol] + H2O [periplasm] + Nitrite [periplasm] | several | 1.7.99.4 | NZ_CP050956_1_2617 | -
Nitric oxide reductase (rubredoxin) | 2 H+ + 2 Nitric oxide + 2 Rubredoxin reduced → H2O + Nitrous oxide + 2 Rubredoxin oxidized | cytosol | - | NZ_CP050956_1_2098 or (NZ_CP050956_1_2098 and NZ_CP050956_1_3980) | -

Genes: NZ_CP050956_1_3646, NZ_CP050956_1_3645, NZ_CP050956_1_2839, NZ_CP050956_1_2098, NZ_CP050956_1_1029, NZ_CP050956_1_2617, NZ_CP050956_1_113, NZ_CP050956_1_3980, NZ_CP050956_1_2618